Transport, Mitochondrial in an organism or community that the file does not name
Subsystem of SRR22360818_bin.14 (ParkinsonLab/Chicken_microbiome), a genome-scale metabolic model of an organism or community that the file does not name. It holds 6 reactions and 1 gene.
The model file names no subsystems; reactions are grouped by the subsystem or pathway that their identifiers have in BiGG, VMH, KEGG or MetaCyc, so a group may be only a fragment of its pathway.

- H+ [extracellular space] + Glycine [extracellular space] <-> H+ [cytosol] + Glycine [cytosol]. glycine transport in/out via proton symport (EC 2.A.3.1.-), encoded by k141_4303_15_1202. MetaNetX MNXR100368.
- H+ [extracellular space] + L-Tyrosine [extracellular space] <-> H+ [cytosol] + L-Tyrosine [cytosol]. TYRt6 (EC 2.A.3.1.-), no gene assigned. MetaNetX MNXR105003.
- H+ [extracellular space] + L-Phenylalanine [extracellular space] <-> H+ [cytosol] + L-Phenylalanine [cytosol]. PHEt6 (EC 2.A.3.1.-), no gene assigned. MetaNetX MNXR102635.
- 2 H+ [extracellular space] + Phosphorus [extracellular space] <-> 2 H+ [cytosol] + Phosphate [cytosol]. Inorganic phosphate transporter (EC 2.A.20.-.-), no gene assigned. MetaNetX MNXR102872.
- H+ [extracellular space] + L-Asparagine [extracellular space] <-> H+ [cytosol] + L-Asparagine [cytosol]. L-asparagine transport in via proton symport, no gene assigned. MetaNetX MNXR96066.
- H+ [extracellular space] + L-Tryptophan [extracellular space] <-> H+ [cytosol] + L-Tryptophan [cytosol]. L-tryptophan transport in via proton symport (EC 2.A.3.1.-), no gene assigned. MetaNetX MNXR104950.